Glutathione metabolism in Homo sapiens
Subsystem of blankName (saracardoso/Metabolic_Models), a genome-scale metabolic model of Homo sapiens. It holds 17 reactions and 33 genes.

1. MAR03933, EC 1.1.1.284
   formylglutathione + H+ + NADH <-> hydroxymethylglutathione + NAD+  (cytosol)
   Genes: ADH5
   Evidence: PMID 18288723

2. MAR03937, EC 3.1.2.12
   formylglutathione + H2O -> formate + GSH + H+  (cytosol)
   Genes: ESD
   Evidence: PMID 18288723 Closed in the default model.

3. MAR04116, EC 1.11.1.9, 1.11.1.15
   2 GSH + H2O2 -> GSSG + 2 H2O  (cytosol)
   Genes: GPX7 or PRDX1 or PRDX6 or PRDX5 or GPX8 or PRDX3 or GPX4 or PRDX2 or GPX2 or GPX6 or GPX3 or GPX5 or GPX1
   Evidence: PMID 12427732, 2229017, 25178, 28781, 4209402, 6882790, 7437054 Closed in the default model.

4. MAR03868, EC 1.8.1.7
   GSSG + H+ + NADH -> 2 GSH + NAD+  (cytosol)
   Genes: GSR
   Evidence: PMID 10781871, 12821209, 237878, 31912, 4380255, 8981046, 9621574 Closed in the default model.

5. MAR04175, EC 2.3.2.2, 3.4.11.4
   GSH + H2O -> cys-gly + glutamate  (cytosol)
   Genes: GGT5 or GGT1 or GGTLC2 or GGT7 or GGT2P or GGT6 or GGTLC3
   Evidence: PMID 1968061, 3511062 Closed in the default model.

6. MAR04328, EC 3.4.11.1, 3.4.11.2
   cys-gly + H2O -> cysteine + glycine  (cytosol)
   Genes: LAP3 or NPEPPS or ANPEP
   Evidence: PMID 16189153, 9751082 Closed in the default model.

7. MAR04324, EC 6.3.2.2
   ATP + cysteine + glutamate -> ADP + gamma-glutamyl-cysteine + H+ + Pi  (cytosol)
   Genes: GCLC and GCLM
   Evidence: PMID 10218110, 10978506

8. MAR04326, EC 6.3.2.3
   ATP + gamma-glutamyl-cysteine + glycine -> ADP + GSH + H+ + Pi  (cytosol)
   Genes: GSS
   Evidence: PMID 10978506, 11080313, 2888673 Closed in the default model.

9. MAR08769, EC 2.3.2.2
   alanine [cytosol] + GSH [cytosol] -> (5-L-glutamyl)-L-amino acid [extracellular] + cys-gly [extracellular]
   Genes: GGT5 or GGT1 or GGTLC2 or GGT7 or GGT2P or GGTLC1 or GGT6 Closed in the default model.

10. MAR08770, EC 2.3.2.4
   (5-L-glutamyl)-L-amino acid [extracellular] -> 5-oxoproline [cytosol] + alanine [cytosol]
   Genes: GGCT or GGACT

11. MAR03889, EC 3.5.2.9
   5-oxoproline + ATP + 2 H2O -> ADP + glutamate + H+ + Pi  (cytosol)
   Genes: OPLAH
   Evidence: PMID 10078874, 9516961 Closed in the default model.

12. MAR04329, EC 3.4.11.1, 3.4.11.2
   cys-gly + H2O -> cysteine + glycine  (extracellular)
   Genes: LAP3 or NPEPPS or ANPEP
   Evidence: PMID 16189153, 9751082 Closed in the default model.

13. MAR04708, EC 2.3.2.4
   gamma-glutamyl-cysteine -> 5-oxoproline + cysteine  (cytosol)
   Genes: GGCT or GGACT
   Evidence: PMID 6137189

14. MAR04120, EC 1.11.1.9, 1.11.1.15
   2 GSH + H2O2 -> GSSG + 2 H2O  (extracellular)
   Genes: GPX7 or PRDX1 or PRDX6 or PRDX5 or GPX8 or PRDX3 or GPX4 or PRDX2 or GPX2 or GPX6 or GPX3 or GPX5 or GPX1
   Evidence: PMID 12427732, 2229017, 25178, 28781, 4209402, 6882790, 7437054 Closed in the default model.

15. MAR04176, EC 2.3.2.2, 3.4.11.4
   GSH + H2O -> cys-gly + glutamate  (extracellular)
   Genes: GGT5 or GGT1 or GGTLC2 or GGT7 or GGT2P or GGT6 or GGTLC3
   Evidence: PMID 1968061, 3511062

16. MAR03869, EC 1.8.1.7
   GSSG + H+ + NADH -> 2 GSH + NAD+  (mitochondria)
   Genes: GSR
   Evidence: PMID 10781871, 12821209, 237878, 31912, 4380255, 8981046, 9621574 Closed in the default model.

17. MAR04121, EC 1.11.1.9, 1.11.1.15
   2 GSH + H2O2 -> GSSG + 2 H2O  (mitochondria)
   Genes: GPX7 or PRDX1 or PRDX6 or PRDX5 or GPX8 or PRDX3 or GPX4 or PRDX2 or GPX2 or GPX6 or GPX3 or GPX5 or GPX1
   Evidence: PMID 12427732, 2229017, 25178, 28781, 4209402, 6882790, 7437054 Closed in the default model.

Genes: GSR, OPLAH, ADH5, ESD, GPX7, PRDX1, PRDX6, PRDX5, GPX8, PRDX3, GPX4, PRDX2, GPX2, GPX6, GPX3, GPX5, GPX1, GGT5, GGT1, GGTLC2, GGT7, GGT2P, GGT6, GGTLC3, GCLC, GCLM, GSS, LAP3, NPEPPS, ANPEP, GGCT, GGACT, GGTLC1